A KEGG organism pathway
Organism: Shewanella baltica OS185 (Prokaryotes > Bacteria > other Gammaproteobacteria > Shewanella)
Genes are placed on KEGG's reference pathway by orthology. The organism may not use every step.

Reactions
- L-Tyrosine => L-Tyrosyl-tRNA(Tyr). ATP + L-Tyrosine + tRNA(Tyr) <=> AMP + Diphosphate + L-Tyrosyl-tRNA(Tyr) (R02918, EC 6.1.1.1). Catalysed by tyrosyl-tRNA synthetase: Shew185_1214.
- L-Alanine => L-Alanyl-tRNA. ATP + L-Alanine + tRNA(Ala) <=> AMP + Diphosphate + L-Alanyl-tRNA (R03038, EC 6.1.1.7). Catalysed by alanyl-tRNA synthetase: Shew185_3124.
- L-Arginine => L-Arginyl-tRNA(Arg). ATP + L-Arginine + tRNA(Arg) <=> AMP + Diphosphate + L-Arginyl-tRNA(Arg) (R03646, EC 6.1.1.19). Catalysed by arginyl-tRNA synthetase: Shew185_0474.
- L-Asparagine => L-Asparaginyl-tRNA(Asn). ATP + L-Asparagine + tRNA(Asn) <=> AMP + Diphosphate + L-Asparaginyl-tRNA(Asn) (R03648, EC 6.1.1.22). Catalysed by asparaginyl-tRNA synthetase: Shew185_1940.
- L-Cysteine => L-Cysteinyl-tRNA(Cys). ATP + L-Cysteine + tRNA(Cys) <=> AMP + Diphosphate + L-Cysteinyl-tRNA(Cys) (R03650, EC 6.1.1.16). Catalysed by cysteinyl-tRNA synthetase: Shew185_1590.
- L-Glutamine => Glutaminyl-tRNA. ATP + L-Glutamine + tRNA(Gln) <=> AMP + Diphosphate + Glutaminyl-tRNA (R03652, EC 6.1.1.18). Catalysed by glutaminyl-tRNA synthetase: Shew185_1585.
- Glycine => Glycyl-tRNA(Gly). ATP + Glycine + tRNA(Gly) <=> AMP + Diphosphate + Glycyl-tRNA(Gly) (R03654, EC 6.1.1.14). Catalysed by glycyl-tRNA synthetase alpha chain: Shew185_0009; glycyl-tRNA synthetase beta chain: Shew185_0008.
- L-Histidine => L-Histidyl-tRNA(His). ATP + L-Histidine + tRNA(His) <=> AMP + Diphosphate + L-Histidyl-tRNA(His) (R03655, EC 6.1.1.21). Catalysed by histidyl-tRNA synthetase: Shew185_3004.
- L-Isoleucine => L-Isoleucyl-tRNA(Ile). ATP + L-Isoleucine + tRNA(Ile) <=> AMP + Diphosphate + L-Isoleucyl-tRNA(Ile) (R03656, EC 6.1.1.5). Catalysed by isoleucyl-tRNA synthetase: Shew185_1121.
- L-Leucine => L-Leucyl-tRNA. ATP + L-Leucine + tRNA(Leu) <=> AMP + Diphosphate + L-Leucyl-tRNA (R03657, EC 6.1.1.4). Catalysed by leucyl-tRNA synthetase: Shew185_3311.
- L-Lysine => L-Lysyl-tRNA. ATP + L-Lysine + tRNA(Lys) <=> AMP + Diphosphate + L-Lysyl-tRNA (R03658, EC 6.1.1.6). Catalysed by lysyl-tRNA synthetase, class II: Shew185_3491.
- L-Methionine => L-Methionyl-tRNA. ATP + L-Methionine + tRNA(Met) <=> AMP + Diphosphate + L-Methionyl-tRNA (R03659, EC 6.1.1.10). Catalysed by methionyl-tRNA synthetase: Shew185_2458.
- L-Methionyl-tRNA + 10-Formyltetrahydrofolate <=> Tetrahydrofolate + N-Formylmethionyl-tRNA (R03940, EC 2.1.2.9). Catalysed by methionyl-tRNA formyltransferase: Shew185_0026.
- L-Phenylalanine => L-Phenylalanyl-tRNA(Phe). ATP + L-Phenylalanine + tRNA(Phe) <=> AMP + Diphosphate + L-Phenylalanyl-tRNA(Phe) (R03660, EC 6.1.1.20). Catalysed by phenylalanyl-tRNA synthetase alpha chain: Shew185_1900; phenylalanyl-tRNA synthetase beta chain: Shew185_1901.
- L-Proline => L-Prolyl-tRNA(Pro). ATP + L-Proline + tRNA(Pro) <=> AMP + Diphosphate + L-Prolyl-tRNA(Pro) (R03661, EC 6.1.1.15). Catalysed by prolyl-tRNA synthetase: Shew185_2873.
- L-Serine => L-Seryl-tRNA(Ser). ATP + L-Serine + tRNA(Ser) <=> AMP + Diphosphate + L-Seryl-tRNA(Ser) (R03662, EC 6.1.1.11). Catalysed by seryl-tRNA synthetase: Shew185_2211.
- L-Threonine => L-Threonyl-tRNA(Thr). ATP + L-Threonine + tRNA(Thr) <=> AMP + Diphosphate + L-Threonyl-tRNA(Thr) (R03663, EC 6.1.1.3). Catalysed by threonyl-tRNA synthetase: Shew185_2222, Shew185_3672.
- L-Tryptophan => L-Tryptophanyl-tRNA(Trp). ATP + L-Tryptophan + tRNA(Trp) <=> AMP + Diphosphate + L-Tryptophanyl-tRNA(Trp) (R03664, EC 6.1.1.2). Catalysed by tryptophanyl-tRNA synthetase: Shew185_4075.
- L-Valine => L-Valyl-tRNA(Val). ATP + L-Valine + tRNA(Val) <=> AMP + Diphosphate + L-Valyl-tRNA(Val) (R03665, EC 6.1.1.9). Catalysed by valyl-tRNA synthetase: Shew185_3121.
- L-Aspartate => L-Aspartyl-tRNA(Asp). tRNA(Asp) + L-Aspartate + ATP <=> L-Aspartyl-tRNA(Asp) + Diphosphate + AMP (R05577, EC 6.1.1.12). Catalysed by aspartyl-tRNA synthetase: Shew185_2307.
- L-Glutamate => L-Glutamyl-tRNA(Glu). tRNA(Glu) + L-Glutamate + ATP <=> L-Glutamyl-tRNA(Glu) + Diphosphate + AMP (R05578, EC 6.1.1.17). Catalysed by glutamyl-tRNA synthetase: Shew185_2822.
- L-Serine => L-Seryl-tRNA(Sec). ATP + L-Serine + tRNA(Sec) <=> AMP + Diphosphate + L-Seryl-tRNA(Sec) (R08218, EC 6.1.1.11). Catalysed by seryl-tRNA synthetase: Shew185_2211.
- L-Seryl-tRNA(Sec) => L-Selenocysteinyl-tRNA(Sec). L-Seryl-tRNA(Sec) + Selenophosphoric acid <=> L-Selenocysteinyl-tRNA(Sec) + Orthophosphate (R08219, EC 2.9.1.1). Catalysed by L-seryl-tRNA(Ser) seleniumtransferase: Shew185_0104.

Other genes on the map
- Shew185_R0008: tRNA-Ala [K14218]
- Shew185_R0021: tRNA-Ala [K14218]
- Shew185_R0080: tRNA-Ala [K14218]
- Shew185_R0088: tRNA-Ala [K14218]
- Shew185_R0091: tRNA-Ala [K14218]
- Shew185_R0039: tRNA-Arg [K14219]
- Shew185_R0099: tRNA-Arg [K14219]
- Shew185_R0104: tRNA-Arg [K14219]
- Shew185_R0106: tRNA-Arg [K14219]
- Shew185_R0107: tRNA-Arg [K14219]
- Shew185_R0108: tRNA-Arg [K14219]
- Shew185_R0109: tRNA-Arg [K14219]
- Shew185_R0110: tRNA-Arg [K14219]
- Shew185_R0133: tRNA-Arg [K14219]
- Shew185_R0051: tRNA-Asn [K14220]
- Shew185_R0052: tRNA-Asn [K14220]
- Shew185_R0053: tRNA-Asn [K14220]
- Shew185_R0054: tRNA-Asn [K14220]
- Shew185_R0055: tRNA-Asn [K14220]
- Shew185_R0004: tRNA-Asp [K14221]
- Shew185_R0018: tRNA-Asp [K14221]
- Shew185_R0050: tRNA-Asp [K14221]
- Shew185_R0126: tRNA-Asp [K14221]
- Shew185_R0060: tRNA-Cys [K14222]
- Shew185_R0068: tRNA-Cys [K14222]
- Shew185_R0114: tRNA-Gln [K14223]
- Shew185_R0117: tRNA-Gln [K14223]
- Shew185_R0118: tRNA-Gln [K14223]
- Shew185_R0083: tRNA-Glu [K14224]
- Shew185_R0084: tRNA-Glu [K14224]
- Shew185_R0085: tRNA-Glu [K14224]
- Shew185_R0086: tRNA-Glu [K14224]
- Shew185_R0087: tRNA-Glu [K14224]
- Shew185_R0089: tRNA-Glu [K14224]
- Shew185_R0090: tRNA-Glu [K14224]
- Shew185_R0013: tRNA-Gly [K14225]
- Shew185_R0059: tRNA-Gly [K14225]
- Shew185_R0069: tRNA-Gly [K14225]
- Shew185_R0122: tRNA-Gly [K14225]
- Shew185_R0123: tRNA-Gly [K14225]
- Shew185_R0124: tRNA-Gly [K14225]
- Shew185_R0125: tRNA-Gly [K14225]
- Shew185_R0040: tRNA-His [K14226]
- Shew185_R0132: tRNA-His [K14226]
- Shew185_R0007: tRNA-Ile [K14227]
- Shew185_R0020: tRNA-Ile [K14227]
- Shew185_R0081: tRNA-Ile [K14227]
- Shew185_R0026: tRNA-Leu [K14228]
- Shew185_R0030: tRNA-Leu [K14228]
- Shew185_R0031: tRNA-Leu [K14228]
- Shew185_R0061: tRNA-Leu [K14228]
- Shew185_R0066: tRNA-Leu [K14228]
- Shew185_R0067: tRNA-Leu [K14228]
- Shew185_R0113: tRNA-Leu [K14228]
- Shew185_R0115: tRNA-Leu [K14228]
- Shew185_R0119: tRNA-Leu [K14228]
- Shew185_R0042: tRNA-Lys [K14229]
- Shew185_R0043: tRNA-Lys [K14229]
- Shew185_R0044: tRNA-Lys [K14229]
- Shew185_R0045: tRNA-Lys [K14229]
- Shew185_R0046: tRNA-Lys [K14229]
- Shew185_R0047: tRNA-Lys [K14229]
- Shew185_R0048: tRNA-Lys [K14229]
- Shew185_R0036: tRNA-Met [K14230]
- Shew185_R0073: tRNA-Met [K14230]
- Shew185_R0074: tRNA-Met [K14230]
- Shew185_R0075: tRNA-Met [K14230]
- Shew185_R0076: tRNA-Met [K14230]
- Shew185_R0077: tRNA-Met [K14230]
- Shew185_R0112: tRNA-Met [K14230]
- Shew185_R0116: tRNA-Met [K14230]
- Shew185_R0120: tRNA-Met [K14230]
- Shew185_R0032: tRNA-Phe [K14231]
- Shew185_R0100: tRNA-Phe [K14231]
- Shew185_R0102: tRNA-Phe [K14231]
- Shew185_R0038: tRNA-Pro [K14232]
- Shew185_R0065: tRNA-Pro [K14232]
- Shew185_R0130: tRNA-Pro [K14232]
- Shew185_R0131: tRNA-Pro [K14232]
- Shew185_R0049: tRNA-Ser [K14233]
- Shew185_R0062: tRNA-Ser [K14233]
- Shew185_R0070: tRNA-Ser [K14233]
- Shew185_R0071: tRNA-Ser [K14233]
- Shew185_R0072: tRNA-Ser [K14233]
- Shew185_R0105: tRNA-Ser [K14233]
- Shew185_R0111: tRNA-Ser [K14233]
- Shew185_R0011: tRNA-Thr [K14234]
- Shew185_R0014: tRNA-Thr [K14234]
- Shew185_R0024: tRNA-Thr [K14234]
- Shew185_R0101: tRNA-Thr [K14234]
- Shew185_R0103: tRNA-Thr [K14234]
- Shew185_R0121: tRNA-Trp [K14235]
- Shew185_R0012: tRNA-Tyr [K14236]
- Shew185_R0056: tRNA-Tyr [K14236]
- Shew185_R0057: tRNA-Tyr [K14236]
- Shew185_R0058: tRNA-Tyr [K14236]
- Shew185_R0063: tRNA-Val [K14237]
- Shew185_R0064: tRNA-Val [K14237]
- Shew185_R0092: tRNA-Val [K14237]
- Shew185_R0093: tRNA-Val [K14237]
- Shew185_R0094: tRNA-Val [K14237]
- Shew185_R0095: tRNA-Val [K14237]
- Shew185_R0096: tRNA-Val [K14237]
- Shew185_R0097: tRNA-Val [K14237]
- Shew185_R0098: tRNA-Val [K14237]
- Shew185_R0005: tRNA-Sec [K14238]

Name of this pathway: Aminoacyl-tRNA biosynthesis - Shewanella baltica OS185
KEGG pathway sbm00970
Class: Genetic Information Processing > Translation
